851.301 (emmamglass/PATHGENN): Glutathione metabolism
Organism: Fusobacterium nucleatum
7 reactions and 7 genes.
The model file names no subsystems; reactions are grouped by the subsystem or pathway that their identifiers have in BiGG, VMH, KEGG or MetaCyc, so a group may be only a fragment of its pathway.
Gene identifiers with a prefix, such as fnc:HMPREF0946_00541, appear to be sequence matches in KEGG and can belong to other species.

1. (5-Glutamyl)-peptide:amino-acid 5-glutamyltransferase (rxn11997_c), EC 2.3.2.2
   R-S-Glutathione + H2O <-> R-S-Cysteinylglycine + L-Glutamate  (cytosol)
   Genes: fnc:HMPREF0946_00541

2. Glutathione Gamma-Glutamylaminopeptidase (rxn33431_c), EC 2.3.2.2, 3.4.19.13
   H2O + GSH <-> L-Glutamate + Cys-Gly  (cytosol)
   Genes: fnc:HMPREF0946_00541

3. L-cysteinylglycine dipeptidase (rxn32991_c), EC 3.4.11.1, 3.4.11.2, 3.4.11.23
   Cys-Gly + H2O <-> Glycine + L-Cysteine  (cytosol)
   Genes: fnu:FN1277 or fhw:RN87_00545 or fhw:RN87_03070

4. Cytosol Aminopeptidase (rxn31689_c), EC 3.4.11.1, 3.4.11.2, 3.4.11.23
   R-S-Cysteinylglycine + H2O <-> R-S-Alanine + Glycine  (cytosol)
   Genes: fnu:FN1277 or fhw:RN87_00545 or fhw:RN87_03070

5. Glutathione:L-Amino-Acid 5-Glutamyltransferase (rxn05952_c), EC 2.3.2.2
   L-Amino acid + GSH <-> (5-L-Glutamyl)-L-amino acid + Cys-Gly  (cytosol)
   Genes: fnc:HMPREF0946_00541

6. GLUTATHIONE PEROXIDASE 6 (rxn33349_c), EC 1.11.1.9
   H2O2 + 2 GSH -> 2 H2O + Oxidized glutathione  (cytosol)
   Genes: ptl:AOT13_12015 or clh:IX49_16025

7. Glutathione Reductase (Nadph) (rxn32133_c), EC 1.6.4.2, 1.8.1.7
   NADPH + H+ + Oxidized glutathione <-> NADP + 2 GSH  (cytosol)
   Genes: llm:llmg_2331